# Biosynthesis of secondary metabolites - Seonamhaeicola sp. S2-3 (part 2 of 2)
KEGG pathway seon01110
Organism: Seonamhaeicola sp. S2-3 (Prokaryotes > Bacteria > Bacteroidota > Seonamhaeicola)
Derived from the reference map by orthology, which does not show that the pathway is active here.

## Further reactions
* D-Fructose 6-phosphate <=> D-Mannose 6-phosphate. D-Mannose 6-phosphate <=> D-Fructose 6-phosphate (R00772, EC 5.3.1.8). Catalysed by mannose-6-phosphate isomerase: BWZ22_02960, BWZ22_10070.
* D-Mannose 6-phosphate <=> D-Mannose 1-phosphate (R01818, EC 5.4.2.8). Catalysed by phosphomannomutase: BWZ22_13865.
* D-Mannose 1-phosphate <=> GDP-mannose. GTP + D-Mannose 1-phosphate <=> Diphosphate + GDP-mannose (R00885, EC 2.7.7.13). Catalysed by mannose-1-phosphate guanylyltransferase: BWZ22_03795.
* D-Glyceraldehyde 3-phosphate + Pyruvate <=> 1-Deoxy-D-xylulose 5-phosphate. Pyruvate + D-Glyceraldehyde 3-phosphate <=> 1-Deoxy-D-xylulose 5-phosphate + CO2 (R05636, EC 2.2.1.7). Catalysed by 1-deoxy-D-xylulose-5-phosphate synthase: BWZ22_05625.
* Anthraniloyl-CoA <=> 2-Methylquinolin-4-ol. Anthraniloyl-CoA + 2 Malonyl-CoA <=> 2-Methylquinolin-4-ol + 3 CO2 + 3 CoA (R12049, EC 2.3.1.-). Catalysed by acyl carrier protein: BWZ22_06365, BWZ22_14745.
* Indoleglycerol phosphate <=> Indole. Indoleglycerol phosphate <=> Indole + D-Glyceraldehyde 3-phosphate (R02340, EC 4.2.1.20). Catalysed by tryptophan synthase alpha chain: BWZ22_02215; tryptophan synthase beta chain: BWZ22_02210.
* L-Methionine <=> S-Adenosyl-L-methionine. Orthophosphate + Diphosphate + S-Adenosyl-L-methionine <=> ATP + L-Methionine + H2O (R00177, EC 2.5.1.6). Catalysed by S-adenosylmethionine synthetase: BWZ22_08935.
* L-Serine <=> O-Acetyl-L-serine. L-Serine + Acetyl-CoA <=> O-Acetyl-L-serine + CoA (R00586, EC 2.3.1.30). Catalysed by serine O-acetyltransferase: BWZ22_09455, BWZ22_14735.
* alpha-Carotene <=> Zeinoxanthin. alpha-Carotene + 2 Reduced ferredoxin + H+ + Oxygen <=> Zeinoxanthin + 2 Oxidized ferredoxin + H2O (R07530, EC 1.14.15.24). Catalysed by beta-carotene 3-hydroxylase: BWZ22_12350.
* Canthaxanthin <=> Phoenicoxanthin. Canthaxanthin + 2 Reduced ferredoxin + H+ + Oxygen <=> Phoenicoxanthin + 2 Oxidized ferredoxin + H2O (R07568, EC 1.14.15.24). Catalysed by beta-carotene 3-hydroxylase: BWZ22_12350.
* Phoenicoxanthin <=> Astaxanthin. Phoenicoxanthin + 2 Reduced ferredoxin + H+ + Oxygen <=> Astaxanthin + 2 Oxidized ferredoxin + H2O (R07572, EC 1.14.15.24). Catalysed by beta-carotene 3-hydroxylase: BWZ22_12350.
* L-Arogenate <=> L-Phenylalanine. L-Arogenate <=> L-Phenylalanine + H2O + CO2 (R00691, EC 4.2.1.51). Catalysed by prephenate dehydratase: BWZ22_09505.
* L-Histidine => Hercynine. L-Histidine + 3 S-Adenosyl-L-methionine + H+ <=> Hercynine + 3 S-Adenosyl-L-homocysteine (R01169, EC 2.1.1.44). Catalysed by L-histidine Nalpha-methyltransferase: BWZ22_14315.
* trans,trans-Farnesyl diphosphate <=> di-trans,poly-cis-Undecaprenyl diphosphate. trans,trans-Farnesyl diphosphate + 8 Isopentenyl diphosphate <=> di-trans,poly-cis-Undecaprenyl diphosphate + 8 Diphosphate (R06447, EC 2.5.1.31). Catalysed by undecaprenyl diphosphate synthase: BWZ22_08535.
* trans,trans-Farnesyl diphosphate <=> all-trans-Octaprenyl diphosphate. trans,trans-Farnesyl diphosphate + 5 Isopentenyl diphosphate <=> all-trans-Octaprenyl diphosphate + 5 Diphosphate (R09248, EC 2.5.1.90). Catalysed by octaprenyl-diphosphate synthase: BWZ22_09560.
* S-Farnesyl protein <=> Protein C-terminal S-farnesyl-L-cysteine. S-Farnesyl protein + H2O <=> Protein C-terminal S-farnesyl-L-cysteine + Peptide (R09845, EC 3.4.24.84). Catalysed by STE24 endopeptidase: BWZ22_11305.
* Acyl-carrier protein + Malonyl-CoA <=> Malonyl-[acyl-carrier protein]. Malonyl-CoA + Acyl-carrier protein <=> CoA + Malonyl-[acyl-carrier protein] (R01626, EC 2.3.1.39). Catalysed by [acyl-carrier-protein] S-malonyltransferase: BWZ22_08715.
* Acetyl-CoA <=> Malonyl-CoA. ATP + Acetyl-CoA + HCO3- <=> ADP + Orthophosphate + Malonyl-CoA (R00742, EC 6.4.1.2). Catalysed by acetyl-CoA carboxylase, biotin carboxylase subunit: BWZ22_06580; acetyl-CoA carboxylase carboxyl transferase subunit alpha: BWZ22_00705; acetyl-CoA carboxylase carboxyl transferase subunit beta: BWZ22_11890; acetyl-CoA carboxylase biotin carboxyl carrier protein: BWZ22_06585.
* Acetaldehyde <=> Acetate. Acetaldehyde + NAD+ + H2O <=> Acetate + NADH + H+ (R00710, EC 1.2.1.3). Catalysed by aldehyde dehydrogenase (NAD+): BWZ22_15170.
* Acetate <=> Acetyl-CoA. ATP + Acetate + CoA <=> AMP + Diphosphate + Acetyl-CoA (R00235, EC 6.2.1.1). Catalysed by acetyl-CoA synthetase: BWZ22_00975.
* Propanoyl-CoA + Acetyl-CoA <=> 2-Methylacetoacetyl-CoA. Propanoyl-CoA + Acetyl-CoA <=> CoA + 2-Methylacetoacetyl-CoA (R00927, EC 2.3.1.16). Catalysed by acetyl-CoA acyltransferase: BWZ22_10950.
* cis-beta-D-Glucosyl-2-hydroxycinnamate <=> cis-2-Hydroxycinnamate. cis-beta-D-Glucosyl-2-hydroxycinnamate + H2O <=> cis-2-Hydroxycinnamate + D-Glucose (R04998, EC 3.2.1.21). Catalysed by beta-glucosidase: BWZ22_06250, BWZ22_06275, BWZ22_10250, BWZ22_10465.
* Malonyl-CoA <=> Dodecanoyl-[acyl-carrier protein]. Malonyl-CoA + Acetyl-CoA <=> Dodecanoyl-[acyl-carrier protein] (R11671). Catalysed by 3-oxoacyl-[acyl-carrier protein] reductase: BWZ22_12855, BWZ22_14575; enoyl-[acyl-carrier protein] reductase I: BWZ22_00025; [acyl-carrier-protein] S-malonyltransferase: BWZ22_08715.
* L-Aspartate <=> Oxaloacetate. L-Aspartate + 2-Oxoglutarate <=> Oxaloacetate + L-Glutamate (R00355, EC 2.6.1.1). Catalysed by aspartate aminotransferase: BWZ22_11945.
* Oxaloacetate <=> Phosphoenolpyruvate. ATP + Oxaloacetate <=> ADP + Phosphoenolpyruvate + CO2 (R00341, EC 4.1.1.49). Catalysed by phosphoenolpyruvate carboxykinase (ATP): BWZ22_01115, BWZ22_04985.
* Pyruvate <=> Phosphoenolpyruvate. ATP + Pyruvate <=> ADP + Phosphoenolpyruvate (R00200, EC 2.7.1.40). Catalysed by pyruvate kinase: BWZ22_06345.
* Pyruvate <=> Acetyl-CoA. Pyruvate + CoA + NAD+ <=> Acetyl-CoA + CO2 + NADH + H+ (R00209, EC 1.2.1.104). Catalysed by pyruvate dehydrogenase E1 component subunit alpha: BWZ22_04490; pyruvate dehydrogenase E1 component subunit beta: BWZ22_08790; dihydrolipoyl dehydrogenase: BWZ22_12190, BWZ22_12555; pyruvate dehydrogenase E2 component (dihydrolipoyllysine-residue acetyltransferase): BWZ22_04485.
* Pyruvate <=> Acetyl-CoA. 2 Reduced ferredoxin + Acetyl-CoA + CO2 + 2 H+ <=> 2 Oxidized ferredoxin + Pyruvate + CoA (R01196, EC 1.2.7.1). Catalysed by pyruvate-ferredoxin/flavodoxin oxidoreductase: BWZ22_06000.
* Sinapyl alcohol <=> Syringyl lignin (R03919, EC 1.11.1.21). Catalysed by catalase-peroxidase: BWZ22_15225.
* L-Tyrosine <=> 3-(4-Hydroxyphenyl)pyruvate. L-Tyrosine + 2-Oxoglutarate <=> 3-(4-Hydroxyphenyl)pyruvate + L-Glutamate (R00734, EC 2.6.1.1, 2.6.1.9). Catalysed by aspartate aminotransferase: BWZ22_11945; histidinol-phosphate aminotransferase: BWZ22_14550.
* Coniferyl alcohol <=> Guaiacyl lignin (R02596, EC 1.11.1.21). Catalysed by catalase-peroxidase: BWZ22_15225.
* 4-Coumaryl alcohol <=> p-Hydroxyphenyl lignin (R04007, EC 1.11.1.21). Catalysed by catalase-peroxidase: BWZ22_15225.
* Dimethylallyl diphosphate <=> tRNA containing 6-isopentenyladenosine. Dimethylallyl diphosphate + tRNA adenine <=> Diphosphate + tRNA containing 6-isopentenyladenosine (R01122, EC 2.5.1.75). Catalysed by tRNA dimethylallyltransferase: BWZ22_12135.
* Menaquinone <=> Menaquinol. Menaquinone + H+ + NADH <=> Menaquinol + NAD+ (R02964, EC 1.6.5.2). Catalysed by NAD(P)H dehydrogenase (quinone): BWZ22_14325.
* Phylloquinol <=> Phylloquinone. Phylloquinone + NADH + H+ <=> Phylloquinol + NAD+ (R03816, EC 1.6.5.2). Catalysed by NAD(P)H dehydrogenase (quinone): BWZ22_14325.
* 2-Oxoglutarate <=> Succinyl-CoA. 2-Oxoglutarate + CoA + NAD+ <=> Succinyl-CoA + CO2 + NADH + H+ (R08549, EC 1.2.1.105). Catalysed by 2-oxoglutarate dehydrogenase E1 component: BWZ22_05515; dihydrolipoyl dehydrogenase: BWZ22_12190, BWZ22_12555; 2-oxoglutarate dehydrogenase E2 component (dihydrolipoamide succinyltransferase): BWZ22_01730, BWZ22_05510.
* L-Glutamate <=> 2-Oxoglutarate. 2 L-Glutamate + NADP+ <=> L-Glutamine + 2-Oxoglutarate + NADPH + H+ (R00114, EC 1.4.1.13). Catalysed by glutamate synthase (NADPH) large chain: BWZ22_05795; glutamate synthase (NADPH) small chain: gltD (BWZ22_05800).
* L-Glutamate <=> L-Glutamyl 5-phosphate. ATP + L-Glutamate <=> ADP + L-Glutamyl 5-phosphate (R00239, EC 2.7.2.11). Catalysed by glutamate 5-kinase: BWZ22_09005, BWZ22_12930.
* N-Acetyl-L-glutamate <=> N-Acetyl-L-glutamate 5-phosphate. ATP + N-Acetyl-L-glutamate <=> ADP + N-Acetyl-L-glutamate 5-phosphate (R02649, EC 2.7.2.8). Catalysed by acetylglutamate kinase: BWZ22_09015.
* Uroporphyrinogen I <=> Coproporphyrinogen I. Uroporphyrinogen I <=> Coproporphyrinogen I + 4 CO2 (R04972, EC 4.1.1.37). Catalysed by uroporphyrinogen decarboxylase: BWZ22_07375.
* Heme <=> Heme O. Heme + H2O + trans,trans-Farnesyl diphosphate <=> Heme O + Diphosphate (R07411, EC 2.5.1.141). Catalysed by heme o synthase: BWZ22_08395.
* Heme O <=> Heme A. Heme O + H2O + 2 Acceptor <=> Heme A + 2 Reduced acceptor (R07412, EC 1.17.99.9). Catalysed by heme a synthase: BWZ22_12250.
* 3-Phospho-D-glycerate <=> 3-Phospho-D-glyceroyl phosphate. ATP + 3-Phospho-D-glycerate <=> ADP + 3-Phospho-D-glyceroyl phosphate (R01512, EC 2.7.2.3). Catalysed by phosphoglycerate kinase: BWZ22_06905.
* 3-Phospho-D-glycerate <=> 3-Phosphonooxypyruvate. 3-Phospho-D-glycerate + NAD+ <=> 3-Phosphonooxypyruvate + NADH + H+ (R01513, EC 1.1.1.95). Catalysed by D-3-phosphoglycerate dehydrogenase / 2-oxoglutarate reductase: BWZ22_00420, BWZ22_05925.
* L-Serine <=> Pyruvate. L-Serine <=> Pyruvate + Ammonia (R00220, EC 4.3.1.17, 4.3.1.19). Catalysed by L-serine dehydratase: BWZ22_15125; threonine dehydratase: BWZ22_08960.
* L-Serine <=> O-Phospho-L-serine. O-Phospho-L-serine + H2O <=> L-Serine + Orthophosphate (R00582, EC 3.1.3.3). Catalysed by phosphoserine phosphatase: BWZ22_15770.
* O-Phospho-L-serine <=> 3-Phosphonooxypyruvate. O-Phospho-L-serine + 2-Oxoglutarate <=> 3-Phosphonooxypyruvate + L-Glutamate (R04173, EC 2.6.1.52). Catalysed by phosphoserine aminotransferase: BWZ22_00415.
* L-Serine <=> L-Cysteine. L-Serine + Hydrogen sulfide <=> L-Cysteine + H2O (R00891, EC 4.2.1.22). Catalysed by cystathionine beta-synthase: BWZ22_14975.
* L-Serine <=> L-Cystathionine. L-Serine + L-Homocysteine <=> L-Cystathionine + H2O (R01290, EC 4.2.1.22). Catalysed by cystathionine beta-synthase: BWZ22_14975.
* L-Homocysteine <=> L-Methionine. 5-Methyltetrahydrofolate + L-Homocysteine <=> Tetrahydrofolate + L-Methionine (R00946, EC 2.1.1.13). Catalysed by 5-methyltetrahydrofolate--homocysteine methyltransferase: BWZ22_09465, BWZ22_09470.
* 2-(2'-Methylthio)ethylmalic acid <=> 3-(2'-Methylthio)ethylmalic acid (R08620, EC 4.2.1.170). Catalysed by 3-isopropylmalate/(R)-2-methylmalate dehydratase large subunit: BWZ22_14485.
* 2-Oxo-5-methylthiopentanoic acid <=> Homomethionine. 2-Oxo-5-methylthiopentanoic acid + L-Amino acid <=> Homomethionine + 2-Oxo acid (R08622, EC 2.6.1.-). Catalysed by branched-chain amino acid aminotransferase: BWZ22_02240, BWZ22_16275.
* L-Homocysteine <=> L-Methionine. 5-Methyltetrahydropteroyltri-L-glutamate + L-Homocysteine <=> Tetrahydropteroyltri-L-glutamate + L-Methionine (R04405, EC 2.1.1.14). Catalysed by 5-methyltetrahydropteroyltriglutamate--homocysteine methyltransferase: BWZ22_12585.
* D-Glycerate <=> 2-Phospho-D-glycerate. D-Glycerate + ATP <=> 2-Phospho-D-glycerate + ADP (R08572, EC 2.7.1.165). Catalysed by glycerate 2-kinase: BWZ22_05075.
* 2-Phospho-D-glycerate <=> Phosphoenolpyruvate. 2-Phospho-D-glycerate <=> Phosphoenolpyruvate + H2O (R00658, EC 4.2.1.11). Catalysed by enolase 1/2/3: BWZ22_03445.
* 2-Phospho-D-glycerate <=> 3-Phospho-D-glycerate (R01518, EC 5.4.2.12). Catalysed by 2,3-bisphosphoglycerate-independent phosphoglycerate mutase: BWZ22_16340.
* Ammonia <=> L-Glutamine. L-Glutamine + H2O <=> L-Glutamate + Ammonia (R00256, EC 3.5.1.2, 6.3.5.5). Catalysed by glutaminase: BWZ22_14155; carbamoyl-phosphate synthase large subunit: BWZ22_11165; carbamoyl-phosphate synthase small subunit: BWZ22_03450.
* L-Proline <=> (S)-1-Pyrroline-5-carboxylate. L-Proline + NAD+ <=> (S)-1-Pyrroline-5-carboxylate + NADH + H+ (R01248, EC 1.5.1.2). Catalysed by pyrroline-5-carboxylate reductase: BWZ22_08990, BWZ22_12925.
* L-Proline <=> (S)-1-Pyrroline-5-carboxylate. L-Proline + NADP+ <=> (S)-1-Pyrroline-5-carboxylate + NADPH + H+ (R01251, EC 1.5.1.2). Catalysed by pyrroline-5-carboxylate reductase: BWZ22_08990, BWZ22_12925.
* L-Proline <=> (S)-1-Pyrroline-5-carboxylate. L-Proline + Quinone <=> (S)-1-Pyrroline-5-carboxylate + Hydroquinone (R01253, EC 1.5.5.2). Catalysed by proline dehydrogenase: BWZ22_14655.
* Links D-Glyceraldehyde and D-Glycerate. D-Glyceraldehyde + NAD+ + H2O <=> D-Glycerate + NADH + H+ (R01752, EC 1.2.1.3). Catalysed by aldehyde dehydrogenase (NAD+): BWZ22_15170.
* CDP-diacylglycerol <=> Phosphatidylserine. CDP-diacylglycerol + L-Serine <=> CMP + Phosphatidylserine (R01800, EC 2.7.8.8). Catalysed by CDP-diacylglycerol---serine O-phosphatidyltransferase: BWZ22_01420.
* Phosphatidylserine <=> Phosphatidylethanolamine. Phosphatidylserine <=> Phosphatidylethanolamine + CO2 (R02055, EC 4.1.1.65). Catalysed by phosphatidylserine decarboxylase: BWZ22_01325.
* Phosphatidate <=> CDP-diacylglycerol. CTP + Phosphatidate <=> Diphosphate + CDP-diacylglycerol (R01799, EC 2.7.7.41). Catalysed by phosphatidate cytidylyltransferase: BWZ22_01320.
* Phosphatidate <=> 1-Acyl-sn-glycerol 3-phosphate. Phosphatidate + CoA <=> 1-Acyl-sn-glycerol 3-phosphate + Acyl-CoA (R02241, EC 2.3.1.51). Catalysed by 1-acyl-sn-glycerol-3-phosphate acyltransferase: BWZ22_07265, BWZ22_07485.
* 1,2-Diacyl-sn-glycerol <=> Phosphatidate. ATP + 1,2-Diacyl-sn-glycerol <=> ADP + Phosphatidate (R02240, EC 2.7.1.107). Catalysed by diacylglycerol kinase (ATP): BWZ22_15235.
* ADP <=> ATP. ATP + NDP <=> ADP + Nucleoside triphosphate (R00331, EC 2.7.4.6). Catalysed by nucleoside-diphosphate kinase: BWZ22_04365.
* L-Ornithine <=> L-Glutamate 5-semialdehyde. L-Ornithine + 2-Oxoglutarate <=> L-Glutamate 5-semialdehyde + L-Glutamate (R00667, EC 2.6.1.13). Catalysed by ornithine--oxo-acid transaminase: BWZ22_12460.
* L-Glutamate 5-semialdehyde <=> L-Glutamyl 5-phosphate. L-Glutamate 5-semialdehyde + Orthophosphate + NADP+ <=> L-Glutamyl 5-phosphate + NADPH + H+ (R03313, EC 1.2.1.41). Catalysed by glutamate-5-semialdehyde dehydrogenase: BWZ22_09000.
* N-Acetyl-L-glutamate 5-semialdehyde <=> N-Acetyl-L-glutamate 5-phosphate. N-Acetyl-L-glutamate 5-semialdehyde + Orthophosphate + NADP+ <=> N-Acetyl-L-glutamate 5-phosphate + NADPH + H+ (R03443, EC 1.2.1.38). Catalysed by N-acetyl-gamma-glutamyl-phosphate reductase: BWZ22_08985.
* sn-Glycerol 3-phosphate <=> Glycerone phosphate. sn-Glycerol 3-phosphate + NAD+ <=> Glycerone phosphate + NADH + H+ (R00842, EC 1.1.1.94). Catalysed by glycerol-3-phosphate dehydrogenase (NAD(P)+): BWZ22_06095.
* sn-Glycerol 3-phosphate <=> Glycerone phosphate. sn-Glycerol 3-phosphate + NADP+ <=> Glycerone phosphate + NADPH + H+ (R00844, EC 1.1.1.94). Catalysed by glycerol-3-phosphate dehydrogenase (NAD(P)+): BWZ22_06095.
* D-Ribulose 5-phosphate <=> D-Xylulose 5-phosphate (R01529, EC 5.1.3.1). Catalysed by ribulose-phosphate 3-epimerase: BWZ22_11855.
* 2-Polyprenyl-6-methoxy-1,4-benzoquinone <=> 2-Polyprenyl-3-methyl-6-methoxy-1,4-benzoquinone. 2-Polyprenyl-6-methoxy-1,4-benzoquinone + S-Adenosyl-L-methionine <=> 2-Polyprenyl-3-methyl-6-methoxy-1,4-benzoquinone + S-Adenosyl-L-homocysteine (R08774). Catalysed by demethylmenaquinone methyltransferase / 2-methoxy-6-polyprenyl-1,4-benzoquinol methylase: BWZ22_11925.
* D-Fructose 6-phosphate <=> D-Fructose 1,6-bisphosphate. ATP + D-Fructose 6-phosphate <=> ADP + D-Fructose 1,6-bisphosphate (R00756, EC 2.7.1.11). Catalysed by 6-phosphofructokinase 1: BWZ22_15850.
* D-Fructose 1,6-bisphosphate <=> Glycerone phosphate + D-Glyceraldehyde 3-phosphate (R01068, EC 4.1.2.13). Catalysed by fructose-bisphosphate aldolase, class II: BWZ22_11905.
* D-Glyceraldehyde 3-phosphate <=> Glycerone phosphate (R01015, EC 5.3.1.1). Catalysed by triosephosphate isomerase (TIM): BWZ22_11490.
* D-Glyceraldehyde 3-phosphate <=> 3-Phospho-D-glyceroyl phosphate. D-Glyceraldehyde 3-phosphate + Orthophosphate + NAD+ <=> 3-Phospho-D-glyceroyl phosphate + NADH + H+ (R01061, EC 1.2.1.12). Catalysed by glyceraldehyde 3-phosphate dehydrogenase (phosphorylating): BWZ22_00165, BWZ22_11995, BWZ22_15845.
* D-Glyceraldehyde 3-phosphate + D-Fructose 6-phosphate <=> D-Erythrose 4-phosphate + D-Xylulose 5-phosphate. D-Fructose 6-phosphate + D-Glyceraldehyde 3-phosphate <=> D-Erythrose 4-phosphate + D-Xylulose 5-phosphate (R01067, EC 2.2.1.1). Catalysed by transketolase: BWZ22_09215.
* D-Glyceraldehyde 3-phosphate + Sedoheptulose 7-phosphate <=> D-Xylulose 5-phosphate + D-Ribose 5-phosphate. Sedoheptulose 7-phosphate + D-Glyceraldehyde 3-phosphate <=> D-Ribose 5-phosphate + D-Xylulose 5-phosphate (R01641, EC 2.2.1.1). Catalysed by transketolase: BWZ22_09215.
* D-Ribose 5-phosphate <=> 5-Phospho-alpha-D-ribose 1-diphosphate. ATP + D-Ribose 5-phosphate <=> AMP + 5-Phospho-alpha-D-ribose 1-diphosphate (R01049, EC 2.7.6.1). Catalysed by ribose-phosphate pyrophosphokinase: BWZ22_05985.
* D-Ribose 5-phosphate <=> D-Ribulose 5-phosphate (R01056, EC 5.3.1.6). Catalysed by ribose 5-phosphate isomerase B: BWZ22_06780.
* D-Glyceraldehyde 3-phosphate + Sedoheptulose 7-phosphate <=> D-Erythrose 4-phosphate + D-Fructose 6-phosphate. Sedoheptulose 7-phosphate + D-Glyceraldehyde 3-phosphate <=> D-Erythrose 4-phosphate + D-Fructose 6-phosphate (R08575, EC 2.2.1.2). Catalysed by transaldolase: BWZ22_09220.
* D-Fructose 6-phosphate <=> D-Fructose 1,6-bisphosphate. D-Fructose 1,6-bisphosphate + H2O <=> D-Fructose 6-phosphate + Orthophosphate (R00762, EC 3.1.3.11). Catalysed by fructose-1,6-bisphosphatase I: BWZ22_05870.
* 2-Oxoadipate <=> Glutaryl-CoA. 2-Oxoadipate + CoA + NAD+ <=> Glutaryl-CoA + CO2 + NADH + H+ (R01933, EC 1.2.1.-). Catalysed by dihydrolipoyl dehydrogenase: BWZ22_12190, BWZ22_12555; 2-oxoglutarate dehydrogenase E2 component (dihydrolipoamide succinyltransferase): BWZ22_01730, BWZ22_05510.
* Glutaryl-CoA <=> Crotonoyl-CoA. Glutaryl-CoA + Electron-transferring flavoprotein <=> Crotonoyl-CoA + Reduced electron-transferring flavoprotein + CO2 (R02488, EC 1.3.8.6). Catalysed by glutaryl-CoA dehydrogenase: BWZ22_04850.
* Indole <=> L-Tryptophan. L-Serine + Indole <=> L-Tryptophan + H2O (R00674, EC 4.2.1.20). Catalysed by tryptophan synthase alpha chain: BWZ22_02215; tryptophan synthase beta chain: BWZ22_02210.
* L-Arginine <=> Agmatine. L-Arginine <=> Agmatine + CO2 (R00566, EC 4.1.1.19). Catalysed by arginine decarboxylase: BWZ22_12375.
* N1-(3-Aminopropyl)agmatine <=> Spermidine. N1-(3-Aminopropyl)agmatine + H2O <=> Spermidine + Urea (R10347, EC 3.5.3.24). Catalysed by N1-aminopropylagmatine ureohydrolase: BWZ22_12380.
* Propanoyl-CoA <=> (S)-Methylmalonyl-CoA. ATP + Propanoyl-CoA + HCO3- <=> ADP + Orthophosphate + (S)-Methylmalonyl-CoA (R01859, EC 6.4.1.3). Catalysed by propionyl-CoA carboxylase beta subunit: BWZ22_00950.
* Prephenate <=> 3-(4-Hydroxyphenyl)pyruvate. Prephenate + NAD+ <=> 3-(4-Hydroxyphenyl)pyruvate + CO2 + NADH + H+ (R01728, EC 1.3.1.12). Catalysed by prephenate dehydrogenase: BWZ22_09515.
* Isocitrate <=> Oxalosuccinate. Isocitrate + NADP+ <=> Oxalosuccinate + NADPH + H+ (R01899, EC 1.1.1.42). Catalysed by isocitrate dehydrogenase: BWZ22_00565.
* Oxalosuccinate <=> 2-Oxoglutarate. Oxalosuccinate <=> 2-Oxoglutarate + CO2 (R00268, EC 1.1.1.42). Catalysed by isocitrate dehydrogenase: BWZ22_00565.
* (S)-Malate <=> Fumarate. (S)-Malate <=> Fumarate + H2O (R01082, EC 4.2.1.2). Catalysed by fumarate hydratase, class II: BWZ22_15025.
* D-Glucose 1-phosphate <=> alpha-D-Glucose 6-phosphate (R00959, EC 5.4.2.2). Catalysed by phosphoglucomutase: BWZ22_11085.
* alpha-D-Glucose 6-phosphate <=> beta-D-Glucose 6-phosphate (R02739, EC 5.3.1.9). Catalysed by glucose-6-phosphate isomerase: BWZ22_07965.
* D-Glucono-1,5-lactone 6-phosphate <=> 6-Phospho-D-gluconate. D-Glucono-1,5-lactone 6-phosphate + H2O <=> 6-Phospho-D-gluconate (R02035, EC 3.1.1.31). Catalysed by 6-phosphogluconolactonase: BWZ22_04825, BWZ22_10115.
* alpha-D-Glucose 6-phosphate <=> beta-D-Fructose 6-phosphate (R02740, EC 5.3.1.9). Catalysed by glucose-6-phosphate isomerase: BWZ22_07965.
* alpha-D-Glucose 6-phosphate <=> D-Fructose 6-phosphate (R13199, EC 5.3.1.9). Catalysed by glucose-6-phosphate isomerase: BWZ22_07965.
* D-Glucose 1-phosphate <=> D-Glucose 6-phosphate (R08639, EC 5.4.2.2). Catalysed by phosphoglucomutase: BWZ22_11085.
* D-Glucose 6-phosphate <=> D-Fructose 6-phosphate (R00771, EC 5.3.1.9). Catalysed by glucose-6-phosphate isomerase: BWZ22_07965.
* Starch <=> Maltose + Dextrin. Starch <=> Dextrin + Maltose (R02112, EC 3.2.1.1). Catalysed by alpha-amylase: BWZ22_09285.
* Maltodextrin <=> Maltose. Maltodextrin + H2O <=> Maltose (R11262, EC 3.2.1.1). Catalysed by alpha-amylase: BWZ22_09285.
* Succinate <=> Succinyl-CoA. ATP + Succinate + CoA <=> ADP + Orthophosphate + Succinyl-CoA (R00405, EC 6.2.1.5). Catalysed by succinyl-CoA synthetase alpha subunit: BWZ22_14580; succinyl-CoA synthetase beta subunit: BWZ22_01150.
* Succinate <=> Fumarate. Quinone + Succinate <=> Hydroquinone + Fumarate (R02164, EC 1.3.5.1). Catalysed by succinate dehydrogenase flavoprotein subunit: sdhA (BWZ22_05355); succinate dehydrogenase iron-sulfur subunit: BWZ22_05350; succinate dehydrogenase cytochrome b subunit: BWZ22_05360.
* L-Threonine <=> Glycine. L-Threonine <=> Glycine + Acetaldehyde (R00751, EC 4.1.2.48). Catalysed by threonine aldolase: BWZ22_14990.
* L-Threonine <=> 2-Oxobutanoate. L-Threonine <=> 2-Oxobutanoate + Ammonia (R00996, EC 4.3.1.19). Catalysed by threonine dehydratase: BWZ22_08960.
* Links Echinenone and 3'-Hydroxyechinenone. Echinenone + 2 Reduced ferredoxin + H+ + Oxygen <=> 3'-Hydroxyechinenone + 2 Oxidized ferredoxin + H2O (R07561, EC 1.14.15.24). Catalysed by beta-carotene 3-hydroxylase: BWZ22_12350.
* Links 3'-Hydroxyechinenone and Adonixanthin. 3'-Hydroxyechinenone + 2 Reduced ferredoxin + H+ + Oxygen <=> Adonixanthin + 2 Oxidized ferredoxin + H2O (R07569, EC 1.14.15.24). Catalysed by beta-carotene 3-hydroxylase: BWZ22_12350.
* Echinenone <=> 3-Hydroxyechinenone. Echinenone + 2 Reduced ferredoxin + H+ + Oxygen <=> 3-Hydroxyechinenone + 2 Oxidized ferredoxin + H2O (R07562, EC 1.14.15.24). Catalysed by beta-carotene 3-hydroxylase: BWZ22_12350.
* 3-Hydroxyechinenone <=> Adonixanthin. 3-Hydroxyechinenone + 2 Reduced ferredoxin + H+ + Oxygen <=> Adonixanthin + 2 Oxidized ferredoxin + H2O (R07570, EC 1.14.15.24). Catalysed by beta-carotene 3-hydroxylase: BWZ22_12350.
* Fe-coproporphyrin III <=> Coproporphyrin III. Fe-coproporphyrin III + 2 H+ <=> Coproporphyrin III + Fe2+ (R11329, EC 4.99.1.9). Catalysed by protoporphyrin/coproporphyrin ferrochelatase: BWZ22_07400.
* Aminofructose 6-phosphate <=> Iminoerythrose 4-phosphate. Aminofructose 6-phosphate + D-Ribose 5-phosphate <=> Iminoerythrose 4-phosphate + Sedoheptulose 7-phosphate (R06590, EC 2.2.1.1). Catalysed by transketolase: BWZ22_09215.
* AMP <=> ADP. ATP + AMP <=> 2 ADP (R00127, EC 2.7.4.3). Catalysed by adenylate kinase: BWZ22_03715.
* IMP <=> 1-(5'-Phosphoribosyl)-5-formamido-4-imidazolecarboxamide. IMP + H2O <=> 1-(5'-Phosphoribosyl)-5-formamido-4-imidazolecarboxamide (R01127, EC 3.5.4.10). Catalysed by phosphoribosylaminoimidazolecarboxamide formyltransferase / IMP cyclohydrolase: BWZ22_03270.
* IMP <=> Xanthosine 5'-phosphate. IMP + NAD+ + H2O <=> Xanthosine 5'-phosphate + NADH + H+ (R01130, EC 1.1.1.205). Catalysed by IMP dehydrogenase: BWZ22_11805.
* Xanthosine 5'-phosphate <=> Xanthosine. Xanthosine 5'-phosphate + H2O <=> Xanthosine + Orthophosphate (R02719, EC 3.1.3.5). Catalysed by 5'-nucleotidase: BWZ22_00070, BWZ22_09365; 5'/3'-nucleotidase: BWZ22_02710.
* Xanthosine <=> Xanthine. Xanthosine + Orthophosphate <=> Xanthine + alpha-D-Ribose 1-phosphate (R02297, EC 2.4.2.1). Catalysed by purine-nucleoside phosphorylase: BWZ22_09100; purine-nucleoside phosphorylase: BWZ22_13625.
* L-Asparagine <=> L-Aspartate. L-Asparagine + H2O <=> L-Aspartate + Ammonia (R00485, EC 3.5.1.1). Catalysed by L-asparaginase: BWZ22_08035; L-asparaginase / beta-aspartyl-peptidase: BWZ22_09710.
* Sulfate <=> Adenylyl sulfate. ATP + Sulfate <=> Diphosphate + Adenylyl sulfate (R00529, EC 2.7.7.4). Catalysed by sulfate adenylyltransferase subunit 1: BWZ22_09430; sulfate adenylyltransferase subunit 2: BWZ22_09425.
* L-Asparagine <=> L-Aspartate. ATP + L-Aspartate + L-Glutamine + H2O <=> AMP + Diphosphate + L-Asparagine + L-Glutamate (R00578, EC 6.3.5.4). Catalysed by asparagine synthase (glutamine-hydrolysing): BWZ22_01485.
* N-Acetylornithine <=> L-Ornithine. N-Acetylornithine + H2O <=> Acetate + L-Ornithine (R00669, EC 3.5.1.16). Catalysed by acetylornithine deacetylase: BWZ22_09020, BWZ22_10855.
* 5-Phosphoribosylamine <=> 5-Phospho-alpha-D-ribose 1-diphosphate. 5-Phosphoribosylamine + Diphosphate + L-Glutamate <=> L-Glutamine + 5-Phospho-alpha-D-ribose 1-diphosphate + H2O (R01072, EC 2.4.2.14). Catalysed by amidophosphoribosyltransferase: BWZ22_06395.
* L-Leucine <=> 4-Methyl-2-oxopentanoate. L-Leucine + 2-Oxoglutarate <=> 4-Methyl-2-oxopentanoate + L-Glutamate (R01090, EC 2.6.1.42). Catalysed by branched-chain amino acid aminotransferase: BWZ22_02240, BWZ22_16275.
* alpha-D-Glucose <=> beta-D-Glucose (R01602, EC 5.1.3.3). Catalysed by aldose 1-epimerase: BWZ22_02600.
* N-Acetylornithine <=> N-Acetyl-L-glutamate 5-semialdehyde. N-Acetylornithine + 2-Oxoglutarate <=> N-Acetyl-L-glutamate 5-semialdehyde + L-Glutamate (R02283, EC 2.6.1.11). Catalysed by acetylornithine/N-succinyldiaminopimelate aminotransferase: BWZ22_08995, BWZ22_12960.
* Prunasin <=> Mandelonitrile. Prunasin + H2O <=> Mandelonitrile + D-Glucose (R02558, EC 3.2.1.21). Catalysed by beta-glucosidase: BWZ22_06250, BWZ22_06275, BWZ22_10250, BWZ22_10465.
* Prunasin <=> Amygdalin. Prunasin + D-Glucose <=> Amygdalin + H2O (R02985, EC 3.2.1.21). Catalysed by beta-glucosidase: BWZ22_06250, BWZ22_06275, BWZ22_10250, BWZ22_10465.
* (S)-3-Hydroxybutanoyl-CoA <=> Crotonoyl-CoA. (S)-3-Hydroxybutanoyl-CoA <=> Crotonoyl-CoA + H2O (R03026, EC 4.2.1.150). Catalysed by short-chain-enoyl-CoA hydratase: BWZ22_07420.
* 5-Phosphoribosylamine <=> 5'-Phosphoribosylglycinamide. ATP + 5-Phosphoribosylamine + Glycine <=> ADP + Orthophosphate + 5'-Phosphoribosylglycinamide (R04144, EC 6.3.4.13). Catalysed by phosphoribosylamine---glycine ligase: BWZ22_07040.
* 5'-Phosphoribosylglycinamide <=> 5'-Phosphoribosyl-N-formylglycinamide. 10-Formyltetrahydrofolate + 5'-Phosphoribosylglycinamide <=> Tetrahydrofolate + 5'-Phosphoribosyl-N-formylglycinamide (R04325, EC 2.1.2.2). Catalysed by phosphoribosylglycinamide formyltransferase 1: BWZ22_06370.
* 5'-Phosphoribosyl-N-formylglycinamide <=> 2-(Formamido)-N1-(5'-phosphoribosyl)acetamidine. ATP + 5'-Phosphoribosyl-N-formylglycinamide + L-Glutamine + H2O <=> ADP + Orthophosphate + 2-(Formamido)-N1-(5'-phosphoribosyl)acetamidine + L-Glutamate (R04463, EC 6.3.5.3). Catalysed by phosphoribosylformylglycinamidine synthase: BWZ22_11045.
* 2-(Formamido)-N1-(5'-phosphoribosyl)acetamidine <=> Aminoimidazole ribotide. ATP + 2-(Formamido)-N1-(5'-phosphoribosyl)acetamidine <=> ADP + Orthophosphate + Aminoimidazole ribotide (R04208, EC 6.3.3.1). Catalysed by phosphoribosylformylglycinamidine cyclo-ligase: BWZ22_02395.
* Aminoimidazole ribotide <=> 5-Carboxyamino-1-(5-phospho-D-ribosyl)imidazole. ATP + Aminoimidazole ribotide + HCO3- <=> ADP + Orthophosphate + 5-Carboxyamino-1-(5-phospho-D-ribosyl)imidazole (R07404, EC 6.3.4.18). Catalysed by 5-(carboxyamino)imidazole ribonucleotide synthase: BWZ22_03720.
* 5-Carboxyamino-1-(5-phospho-D-ribosyl)imidazole <=> 1-(5-Phospho-D-ribosyl)-5-amino-4-imidazolecarboxylate (R07405, EC 5.4.99.18). Catalysed by 5-(carboxyamino)imidazole ribonucleotide mutase: BWZ22_03725.
* 1-(5-Phospho-D-ribosyl)-5-amino-4-imidazolecarboxylate <=> 1-(5'-Phosphoribosyl)-5-amino-4-(N-succinocarboxamide)-imidazole. ATP + 1-(5-Phospho-D-ribosyl)-5-amino-4-imidazolecarboxylate + L-Aspartate <=> ADP + Orthophosphate + 1-(5'-Phosphoribosyl)-5-amino-4-(N-succinocarboxamide)-imidazole (R04591, EC 6.3.2.6). Catalysed by phosphoribosylaminoimidazole-succinocarboxamide synthase: BWZ22_01020.
* 1-(5'-Phosphoribosyl)-5-amino-4-(N-succinocarboxamide)-imidazole <=> 1-(5'-Phosphoribosyl)-5-amino-4-imidazolecarboxamide. 1-(5'-Phosphoribosyl)-5-amino-4-(N-succinocarboxamide)-imidazole <=> Fumarate + 1-(5'-Phosphoribosyl)-5-amino-4-imidazolecarboxamide (R04559, EC 4.3.2.2). Catalysed by adenylosuccinate lyase: BWZ22_11250.
* 1-(5'-Phosphoribosyl)-5-amino-4-imidazolecarboxamide <=> 1-(5'-Phosphoribosyl)-5-formamido-4-imidazolecarboxamide. 10-Formyltetrahydrofolate + 1-(5'-Phosphoribosyl)-5-amino-4-imidazolecarboxamide <=> Tetrahydrofolate + 1-(5'-Phosphoribosyl)-5-formamido-4-imidazolecarboxamide (R04560, EC 2.1.2.3). Catalysed by phosphoribosylaminoimidazolecarboxamide formyltransferase / IMP cyclohydrolase: BWZ22_03270.
* 2-Octaprenyl-6-methoxy-1,4-benzoquinone <=> 2-Octaprenyl-3-methyl-6-methoxy-1,4-benzoquinone. 2-Octaprenyl-6-methoxy-1,4-benzoquinone + S-Adenosyl-L-methionine <=> 2-Octaprenyl-3-methyl-6-methoxy-1,4-benzoquinone + S-Adenosyl-L-homocysteine (R04990). Catalysed by demethylmenaquinone methyltransferase / 2-methoxy-6-polyprenyl-1,4-benzoquinol methylase: BWZ22_11925.
* D-Fructose <=> D-Fructose 6-phosphate. ATP + D-Fructose <=> ADP + D-Fructose 6-phosphate (R00760, EC 2.7.1.4). Catalysed by fructokinase: BWZ22_00645, BWZ22_10930.
* Sucrose 6'-phosphate <=> Sucrose. Sucrose 6'-phosphate + H2O <=> Sucrose + Orthophosphate (R00805, EC 3.1.3.24). Catalysed by sucrose-6-phosphatase: BWZ22_10920.
* Sucrose <=> D-Fructose. Sucrose + H2O <=> D-Fructose + D-Glucose (R00801, EC 3.2.1.20). Catalysed by alpha-glucosidase: BWZ22_06695.
* (S)-3-Methyl-2-oxopentanoic acid + Enzyme N6-(lipoyl)lysine <=> [Dihydrolipoyllysine-residue (2-methylpropanoyl)transferase] S-(2-methylbutanoyl)dihydrolipoyllysine + CO2 (R04225, EC 1.2.4.4). Catalysed by 2-oxoisovalerate dehydrogenase E1 component: BWZ22_14230.
* Prephytoene diphosphate <=> all-trans-Phytoene + Diphosphate (R07270, EC 2.5.1.32). Catalysed by 15-cis-phytoene synthase: BWZ22_12355.
* Enzyme N6-(dihydrolipoyl)lysine + NAD+ <=> Enzyme N6-(lipoyl)lysine + NADH + H+ (R07618, EC 1.8.1.4). Catalysed by dihydrolipoyl dehydrogenase: BWZ22_12190, BWZ22_12555.

## Other genes on the map
* BWZ22_10985: pyruvate, phosphate dikinase [K01006; EC 2.7.9.1]

## Modules complete in this genome
* Lysine biosynthesis, DAP aminotransferase pathway, aspartate => lysine (M00527)
* Valine/isoleucine biosynthesis, pyruvate => valine / 2-oxobutanoate => isoleucine (M00019)
* Tryptophan biosynthesis, chorismate => tryptophan (M00023)
* C10-C20 isoprenoid biosynthesis, bacteria (M00364)
* Histidine biosynthesis, PRPP => histidine (M00026)
* Threonine biosynthesis, aspartate => homoserine => threonine (M00018)
* Heme biosynthesis, plants and bacteria, glutamate => heme (M00121)
* Lycopene biosynthesis, geranylgeranyl-PP => lycopene (M00097)
* Leucine biosynthesis, 2-oxoisovalerate => 2-oxoisocaproate (M00432)
* dTDP-L-Rha biosynthesis, Glc-1P => dTDP-L-Rha (M00793)
